# Porphyrin metabolism - Idiomarina sp. PL1-037
KEGG pathway idp00860
Organism: Idiomarina sp. PL1-037 (Prokaryotes > Bacteria > other Gammaproteobacteria > Idiomarina)
The steps and any description are KEGG's general ones. This genome's genes are matched to them by orthology.
Class: Metabolism > Metabolism of cofactors and vitamins

Heme biosynthesis, plants and bacteria, glutamate => heme (module M00121, complete in this genome):
(1) L-Glutamate => L-Glutamyl-tRNA(Glu). tRNA(Glu) + L-Glutamate + ATP <=> L-Glutamyl-tRNA(Glu) + Diphosphate + AMP (R05578, EC 6.1.1.17). Catalysed by glutamyl-tRNA synthetase: gltX (U0358_09080).
(2) L-Glutamyl-tRNA(Glu) => (S)-4-Amino-5-oxopentanoate. L-Glutamyl-tRNA(Glu) + NADPH + H+ <=> (S)-4-Amino-5-oxopentanoate + tRNA(Glu) + NADP+ (R04109, EC 1.2.1.70). Catalysed by glutamyl-tRNA reductase: hemA (U0358_05300).
(3) (S)-4-Amino-5-oxopentanoate => 5-Aminolevulinate. 5-Aminolevulinate <=> (S)-4-Amino-5-oxopentanoate (R02272, EC 5.4.3.8). Catalysed by glutamate-1-semialdehyde 2,1-aminomutase: hemL (U0358_11540).
(4) 5-Aminolevulinate => Porphobilinogen. 2 5-Aminolevulinate <=> Porphobilinogen + 2 H2O (R00036, EC 4.2.1.24). Catalysed by porphobilinogen synthase: hemB (U0358_12180).
(5) Porphobilinogen => Hydroxymethylbilane. 4 Porphobilinogen + H2O <=> Hydroxymethylbilane + 4 Ammonia (R00084, EC 2.5.1.61). Catalysed by hydroxymethylbilane synthase: hemC (U0358_13145).
(6) Hydroxymethylbilane => Uroporphyrinogen III. Hydroxymethylbilane <=> Uroporphyrinogen III + H2O (R03165, EC 4.2.1.75). Catalysed by uroporphyrinogen-III synthase: U0358_13150.
(7) Uroporphyrinogen III => Coproporphyrinogen III. Uroporphyrinogen III <=> Coproporphyrinogen III + 4 CO2 (R03197, EC 4.1.1.37). Catalysed by uroporphyrinogen decarboxylase: hemE (U0358_11885).
(8) Coproporphyrinogen III => Protoporphyrinogen IX. Coproporphyrinogen III + Oxygen <=> Protoporphyrinogen IX + 2 CO2 + 2 H2O (R03220, EC 1.3.3.3). Catalysed by coproporphyrinogen III oxidase: hemF (U0358_00430). Alternatively: Coproporphyrinogen III + 2 S-Adenosyl-L-methionine <=> Protoporphyrinogen IX + 2 CO2 + 2 L-Methionine + 2 5'-Deoxyadenosine (R06895, EC 1.3.98.3). Catalysed by oxygen-independent coproporphyrinogen III oxidase: hemN (U0358_01070).
(9) Protoporphyrinogen IX => Protoporphyrin. Protoporphyrinogen IX + 3 Acceptor <=> Protoporphyrin + 3 Reduced acceptor (R12605, EC 1.3.99.-). Catalysed by protoporphyrinogen IX oxidase: hemJ (U0358_11530).
(10) Protoporphyrin => Heme. Protoporphyrin + Fe2+ <=> Heme + 2 H+ (R00310, EC 4.98.1.1). Catalysed by protoporphyrin/coproporphyrin ferrochelatase: hemH (U0358_12085).

Further reactions:
Uroporphyrinogen III => Precorrin 2. 2 S-Adenosyl-L-methionine + Uroporphyrinogen III <=> 2 S-Adenosyl-L-homocysteine + Precorrin 2 (R03194, EC 2.1.1.107). Catalysed by uroporphyrin-III C-methyltransferase: U0358_13155.
Adenosyl cobyrinate hexaamide => Adenosyl cobinamide. ATP + Adenosyl cobyrinate hexaamide + (R)-1-Aminopropan-2-ol <=> ADP + Orthophosphate + Adenosyl cobinamide (R07302, EC 6.3.1.10). Catalysed by adenosylcobinamide-phosphate synthase: U0358_02550.
Adenosyl cobyrinate hexaamide => Adenosyl cobinamide phosphate. Adenosyl cobyrinate hexaamide + D-1-Aminopropan-2-ol O-phosphate + ATP <=> Adenosyl cobinamide phosphate + ADP + Orthophosphate (R06529, EC 6.3.1.10). Catalysed by adenosylcobinamide-phosphate synthase: U0358_02550.
Coproporphyrin III => Fe-coproporphyrin III. Fe-coproporphyrin III + 2 H+ <=> Coproporphyrin III + Fe2+ (R11329, EC 4.99.1.9). Catalysed by protoporphyrin/coproporphyrin ferrochelatase: hemH.
Uroporphyrinogen I => Coproporphyrinogen I. Uroporphyrinogen I <=> Coproporphyrinogen I + 4 CO2 (R04972, EC 4.1.1.37). Catalysed by uroporphyrinogen decarboxylase: hemE.
Fe2+ => Fe3+. Oxygen + 4 Fe2+ + 4 H+ <=> 4 Fe3+ + 2 H2O (R00078, EC 1.16.3.1). Catalysed by bacterioferritin: bfr (U0358_04550), bfr (U0358_04555).
Heme => Heme O. Heme + H2O + trans,trans-Farnesyl diphosphate <=> Heme O + Diphosphate (R07411, EC 2.5.1.141). Catalysed by heme o synthase: cyoE (U0358_01410).
Heme O => Heme A. Heme O + H2O + 2 Acceptor <=> Heme A + 2 Reduced acceptor (R07412, EC 1.17.99.9). Catalysed by heme a synthase: U0358_01415.
Heme => Biliverdin-IX-delta + Fe2+. Heme + 3 Reduced acceptor + 3 Oxygen <=> Biliverdin-IX-delta + CO + Fe2+ + 3 Acceptor + 3 H2O (R11816, EC 1.14.99.58). Catalysed by heme oxygenase (biliverdin-IX-beta and delta-forming): U0358_00830.
Heme => Biliverdin-IX-beta + Fe2+. Heme + 3 Reduced acceptor + 3 Oxygen <=> Biliverdin-IX-beta + CO + Fe2+ + 3 Acceptor + 3 H2O (R11817, EC 1.14.99.58). Catalysed by heme oxygenase (biliverdin-IX-beta and delta-forming): U0358_00830.

Modules complete in this genome:
Heme biosynthesis, plants and bacteria, glutamate => heme (M00121)
